Biosynthesis of unsaturated fatty acids in Saccharomyces cerevisiae S288C
Subsystem of Model Exported from COBRA Toolbox (hongzhonglu/yeast_GEM_multi_omics_analysis), a genome-scale metabolic model of Saccharomyces cerevisiae S288C. It holds 18 reactions and 6 genes.

1. peroxisomal acyl-CoA thioesterase (r_0847)
   H2O + palmitoyl-CoA -> CoA + H+ + palmitate  (cytoplasm)
   Genes: TES1

2. elongase I (3-oxotetradecanoyl-CoA) (r_2154)
   lauroyl-CoA + malonyl-CoA + H+ -> CO2 + CoA + 3-oxotetradecanoyl-CoA  (cytoplasm)
   Genes: ELO1

3. elongase I (3-oxopalmitoyl-CoA) (r_2155)
   malonyl-CoA + H+ + myristoyl-CoA -> CO2 + CoA + 3-oxopalmitoyl-CoA  (cytoplasm)
   Genes: ELO1

4. elongase II (3-oxooctadecanoyl-CoA) (r_2156)
   malonyl-CoA + H+ + palmitoyl-CoA -> CO2 + CoA + 3-oxooctadecanoyl-CoA  (cytoplasm)
   Genes: ELO2

5. elongase II or III (3-oxoicosanoyl-CoA) (r_2157)
   malonyl-CoA + H+ + stearoyl-CoA -> CO2 + CoA + 3-oxoicosanoyl-CoA  (cytoplasm)
   Genes: ELO2 or ELO3

6. elongase II or III (3-oxodocosanoyl-CoA) (r_2158)
   malonyl-CoA + H+ + icosanoyl-CoA -> CO2 + CoA + 3-oxodocosanoyl-CoA  (cytoplasm)
   Genes: ELO2 or ELO3

7. elongase II or III (3-oxotetracosanoyl-CoA) (r_2159)
   malonyl-CoA + H+ + docosanoyl-CoA -> CO2 + CoA + 3-oxotetracosanoyl-CoA  (cytoplasm)
   Genes: ELO2 or ELO3

8. elongase III (3-oxohexacosanoyl-CoA) (r_2160)
   malonyl-CoA + H+ + tetracosanoyl-CoA -> CO2 + CoA + 3-oxohexacosanoyl-CoA  (cytoplasm)
   Genes: ELO3

9. B-hydroxyacyl-CoA dehydratase (trans-tetradec-2-enoyl-CoA) (r_2168)
   (S)-3-hydroxytetradecanoyl-CoA <-> H2O + trans-tetradec-2-enoyl-CoA  (cytoplasm)
   Genes: PHS1

10. B-hydroxyacyl-CoA dehydratase (trans-hexadec-2-enoyl-CoA) (r_2169)
   (S)-3-hydroxypalmitoyl-CoA <-> H2O + trans-hexadec-2-enoyl-CoA  (cytoplasm)
   Genes: PHS1

11. B-hydroxyacyl-CoA dehydratase (trans-octadec-2-enoyl-CoA) (r_2170)
   3-hydroxyoctadecanoyl-CoA <-> H2O + trans-octadec-2-enoyl-CoA  (cytoplasm)
   Genes: PHS1

12. B-hydroxyacyl-CoA dehydratase (trans-icos-2-enoyl-CoA) (r_2171)
   3-hydroxyicosanoyl-CoA <-> H2O + trans-icos-2-enoyl-CoA  (cytoplasm)
   Genes: PHS1

13. B-hydroxyacyl-CoA dehydratase (trans-docos-2-enoyl-CoA) (r_2172)
   3-hydroxydocosanoyl-CoA <-> H2O + trans-docos-2-enoyl-CoA  (cytoplasm)
   Genes: PHS1

14. B-hydroxyacyl-CoA dehydratase (trans-tetracos-2-enoyl-CoA) (r_2173)
   3-hydroxytetracosanoyl-CoA -> H2O + trans-tetracos-2-enoyl-CoA  (cytoplasm)
   Genes: PHS1
   Note: MetaNetX ID curated (PR #220) | rxnDirection curated (PR #227)

15. B-hydroxyacyl-CoA dehydratase (trans-hexacos-2-enoyl-CoA) (r_2174)
   (S)-3-hydroxyhexacosanoyl-CoA <-> H2O + trans-hexacos-2-enoyl-CoA  (cytoplasm)
   Genes: PHS1

16. palmitoyl-CoA desaturase (n-C16:0CoA -> n-C16:1CoA), ER membrane (r_2182)
   H+ + palmitoyl-CoA + oxygen + NADH -> 2 H2O + palmitoleoyl-CoA(4-) + NAD  (cytoplasm)
   Genes: OLE1

17. stearoyl-CoA desaturase (n-C18:0CoA -> n-C18:1CoA), ER membrane (r_2183)
   H+ + stearoyl-CoA + oxygen + NADH -> 2 H2O + NAD + oleoyl-CoA  (cytoplasm)
   Genes: OLE1

18. palmitoyl-CoA hydrolase (r_4583)
   H2O + trans-2,cis-9-octadecadienoyl-CoA -> CoA + H+ + (9Z,12Z)-octadecadienoate  (cytoplasm)
   Note: metabolites observed in metabolomics data (PR #156)